Lreu_LR11 (Lactobacillus_reuteri_MM41A_GEM): Oxidative Phosphorylation
Organism: Limosilactobacillus reuteri
8 reactions and 15 genes.
The model file names no subsystems; reactions are grouped by the subsystem or pathway that their identifiers have in BiGG, VMH, KEGG or MetaCyc, so a group may be only a fragment of its pathway.

1. L-Lactate dehydrogenase (ubiquinone), EC 1.1.2.3
   L-Lactate + Ubiquinone-8 → Pyruvate + Ubiquinol-8  (cytosol)
   Genes: (DKZ30_03450 and b0308_missing and DKZ30_03445) or b3605_missing

2. L-Lactate dehydrogenase (menaquinone), EC 1.1.2.3
   L-Lactate + Menaquinone 8 → Menaquinol 8 + Pyruvate  (cytosol)
   Genes: (b0308_missing and DKZ30_03450 and DKZ30_03445) or b3605_missing

3. NADH dehydrogenase (menaquinone-8 & 0 protons)
   H+ + Menaquinone 8 + NADH → Menaquinol 8 + NAD+  (cytosol)
   Genes: b0046_missing or DKZ30_03580 or b3713_missing or b1004_missing

4. NADH dehydrogenase (ubiquinone-8 )
   H+ + NADH + Ubiquinone-8 → NAD+ + Ubiquinol-8  (cytosol)
   Genes: b3713_missing or DKZ30_03580 or b0046_missing or b1004_missing

5. NADH dehydrogenase (demethylmenaquinone-8 & 0 protons)
   2-Demethylmenaquinone 8 + H+ + NADH → 2-Demethylmenaquinol 8 + NAD+  (cytosol)
   Genes: b0046_missing or DKZ30_03580 or b1004_missing or b3713_missing

6. Polyphosphate kinase
   ATP + Phosphate → ADP + Diphosphate  (cytosol)
   Genes: DKZ30_03260

7. Polyphosphate kinase
   ATP + Diphosphate → ADP + Inorganic triphosphate  (cytosol)
   Genes: DKZ30_03260

8. Thioredoxin reductase (NADPH), EC 1.6.4.5, 1.8.1.9
   H+ + NADPH + Oxidized thioredoxin → NADP+ + Reduced thioredoxin  (cytosol)
   Genes: ((DKZ30_03455 or DKZ30_11595) or ((DKZ30_03455 and b3781_missing) or (b2582_missing and DKZ30_03455))) or (DKZ30_11725 or DKZ30_07710 or DKZ30_03455)